Pathway: 2-Oxocarboxylic acid metabolism - Melaminivora suipulveris
KEGG pathway mela01210
Organism: Melaminivora suipulveris (Prokaryotes > Bacteria > Betaproteobacteria > Melaminivora)
Derived from the reference map by orthology, which does not show that the pathway is active here.
Class: Pathway map

2-Oxocarboxylic acids, also called 2-oxo acids and alpha-keto acids, are the most elementary set of metabolites that includes pyruvate (2-oxopropanoate), 2-oxobutanoate, oxaloacetate (2-oxosuccinate) and 2-oxoglutarate. This diagram illustrates the architecture of chain extension and modification reaction modules for 2-oxocarboxylic acids. The chain extension module RM001 is a tricarboxylic pathway where acetyl-CoA derived carbon is used to extend the chain length by one. The chain modification modules RM002 (including RM032) and RM033, together with a reductive amination step (RC00006 or RC00036), generate basic and branched-chain amino acids, respectively. The modification module RM030 is used in the biosynthesis of glucosinolates, a class of plant secondary metabolites, for conversion to oxime followed by addition of thio-glucose moiety. Furthermore, the chain extension from 2-oxoadipate to 2-oxosuberate is followed by coenzyme B biosynthesis in methonogenic archaea.

## Valine/isoleucine biosynthesis, pyruvate => valine / 2-oxobutanoate => isoleucine (module M00019, complete in this genome)
1) Pyruvate => (S)-2-Acetolactate. (S)-2-Acetolactate + CO2 <=> 2 Pyruvate (R00226, EC 2.2.1.6). Catalysed by acetolactate synthase I/II/III large subunit: C6568_00475, ilvB (C6568_01335), C6568_12705; acetolactate synthase I/III small subunit: C6568_01330.
2) (S)-2-Acetolactate <=> 3-Hydroxy-3-methyl-2-oxobutanoic acid (R05071, EC 1.1.1.86). Catalysed by ketol-acid reductoisomerase: C6568_01325.
3) 3-Hydroxy-3-methyl-2-oxobutanoic acid => (R)-2,3-Dihydroxy-3-methylbutanoate. (R)-2,3-Dihydroxy-3-methylbutanoate + NADP+ <=> 3-Hydroxy-3-methyl-2-oxobutanoic acid + NADPH + H+ (R04440, EC 1.1.1.86). Catalysed by ketol-acid reductoisomerase: C6568_01325.
* Alternative to steps 2-3: (S)-2-Acetolactate => (R)-2,3-Dihydroxy-3-methylbutanoate. (R)-2,3-Dihydroxy-3-methylbutanoate + NADP+ <=> (S)-2-Acetolactate + NADPH + H+ (R04439, EC 1.1.1.86). Catalysed by ketol-acid reductoisomerase: C6568_01325.
4) (R)-2,3-Dihydroxy-3-methylbutanoate => 3-Methyl-2-oxobutanoic acid. (R)-2,3-Dihydroxy-3-methylbutanoate <=> 3-Methyl-2-oxobutanoic acid + H2O (R04441, EC 4.2.1.9). Catalysed by dihydroxy-acid dehydratase: C6568_02380.
5) 3-Methyl-2-oxobutanoic acid <=> L-Valine. L-Valine + 2-Oxoglutarate <=> 3-Methyl-2-oxobutanoic acid + L-Glutamate (R01214, EC 2.6.1.42). Catalysed by branched-chain amino acid aminotransferase: C6568_07995.
6) New starting compound: 2-Oxobutanoate => (S)-2-Aceto-2-hydroxybutanoate. Pyruvate + 2-Oxobutanoate <=> (S)-2-Aceto-2-hydroxybutanoate + CO2 (R08648, EC 2.2.1.6). Catalysed by acetolactate synthase I/II/III large subunit: C6568_00475, ilvB, C6568_12705; acetolactate synthase I/III small subunit: C6568_01330.
7) (S)-2-Aceto-2-hydroxybutanoate <=> (R)-3-Hydroxy-3-methyl-2-oxopentanoate (R05069, EC 1.1.1.86). Catalysed by ketol-acid reductoisomerase: C6568_01325.
8) (R)-3-Hydroxy-3-methyl-2-oxopentanoate => (R)-2,3-Dihydroxy-3-methylpentanoate. (R)-2,3-Dihydroxy-3-methylpentanoate + NADP+ <=> (R)-3-Hydroxy-3-methyl-2-oxopentanoate + NADPH + H+ (R05068, EC 1.1.1.86). Catalysed by ketol-acid reductoisomerase: C6568_01325.
9) (R)-2,3-Dihydroxy-3-methylpentanoate => (S)-3-Methyl-2-oxopentanoic acid. (R)-2,3-Dihydroxy-3-methylpentanoate <=> (S)-3-Methyl-2-oxopentanoic acid + H2O (R05070, EC 4.2.1.9). Catalysed by dihydroxy-acid dehydratase: C6568_02380.
10) (S)-3-Methyl-2-oxopentanoic acid <=> L-Isoleucine. L-Isoleucine + 2-Oxoglutarate <=> (S)-3-Methyl-2-oxopentanoic acid + L-Glutamate (R02199, EC 2.6.1.42). Catalysed by branched-chain amino acid aminotransferase: C6568_07995.

## Citrate cycle, first carbon oxidation, oxaloacetate => 2-oxoglutarate (module M00010, complete in this genome)
1) Oxaloacetate + Acetyl-CoA => Citrate. Citrate + CoA <=> Acetyl-CoA + H2O + Oxaloacetate (R00351, EC 2.3.3.1). Catalysed by citrate synthase: gltA (C6568_02130).
2) Citrate => Isocitrate. Citrate <=> cis-Aconitate + H2O (R01325, EC 4.2.1.3). Catalysed by aconitate hydratase: acnA (C6568_14275); aconitate hydratase 2 / 2-methylisocitrate dehydratase: acnB (C6568_02080). Then: Isocitrate <=> cis-Aconitate + H2O (R01900, EC 4.2.1.3). Catalysed by aconitate hydratase: acnA; aconitate hydratase 2 / 2-methylisocitrate dehydratase: acnB. Alternatively: Citrate <=> Isocitrate (R01324, EC 4.2.1.3). Catalysed by aconitate hydratase: acnA; aconitate hydratase 2 / 2-methylisocitrate dehydratase: acnB.
3) Isocitrate => 2-Oxoglutarate. Isocitrate + NADP+ <=> Oxalosuccinate + NADPH + H+ (R01899, EC 1.1.1.42). Catalysed by isocitrate dehydrogenase: C6568_01605, C6568_01630. Then: Oxalosuccinate <=> 2-Oxoglutarate + CO2 (R00268, EC 1.1.1.42). Catalysed by isocitrate dehydrogenase: C6568_01605, C6568_01630. Alternatively: Isocitrate + NADP+ <=> 2-Oxoglutarate + CO2 + NADPH + H+ (R00267, EC 1.1.1.42). Catalysed by isocitrate dehydrogenase: C6568_01605, C6568_01630.

## Ornithine biosynthesis, glutamate => ornithine (module M00028, complete in this genome)
1) L-Glutamate => N-Acetyl-L-glutamate. Acetyl-CoA + L-Glutamate <=> CoA + N-Acetyl-L-glutamate (R00259, EC 2.3.1.1). Catalysed by glutamate N-acetyltransferase / amino-acid N-acetyltransferase: argJ (C6568_04060); amino-acid N-acetyltransferase: C6568_16105.
2) N-Acetyl-L-glutamate => N-Acetyl-L-glutamate 5-phosphate. ATP + N-Acetyl-L-glutamate <=> ADP + N-Acetyl-L-glutamate 5-phosphate (R02649, EC 2.7.2.8). Catalysed by acetylglutamate kinase: argB (C6568_05385).
3) N-Acetyl-L-glutamate 5-phosphate => N-Acetyl-L-glutamate 5-semialdehyde. N-Acetyl-L-glutamate 5-semialdehyde + Orthophosphate + NADP+ <=> N-Acetyl-L-glutamate 5-phosphate + NADPH + H+ (R03443, EC 1.2.1.38). Catalysed by N-acetyl-gamma-glutamyl-phosphate reductase: argC (C6568_10295).
4) N-Acetyl-L-glutamate 5-semialdehyde => N-Acetylornithine. N-Acetylornithine + 2-Oxoglutarate <=> N-Acetyl-L-glutamate 5-semialdehyde + L-Glutamate (R02283, EC 2.6.1.11). Catalysed by acetylornithine/N-succinyldiaminopimelate aminotransferase: C6568_14350.
5) N-Acetylornithine => L-Ornithine. N-Acetylornithine + L-Glutamate <=> L-Ornithine + N-Acetyl-L-glutamate (R02282, EC 2.3.1.35). Catalysed by glutamate N-acetyltransferase / amino-acid N-acetyltransferase: argJ.

## Leucine biosynthesis, 2-oxoisovalerate => 2-oxoisocaproate (module M00432, complete in this genome)
1) 3-Methyl-2-oxobutanoic acid + Acetyl-CoA => alpha-Isopropylmalate. alpha-Isopropylmalate + CoA <=> Acetyl-CoA + 3-Methyl-2-oxobutanoic acid + H2O (R01213, EC 2.3.3.13). Catalysed by 2-isopropylmalate synthase: C6568_01310, leuA (C6568_01315).
2) alpha-Isopropylmalate => (2R,3S)-3-Isopropylmalate. alpha-Isopropylmalate <=> 2-Isopropylmaleate + H2O (R03968, EC 4.2.1.33). Catalysed by 3-isopropylmalate/(R)-2-methylmalate dehydratase large subunit: leuC (C6568_02935); 3-isopropylmalate/(R)-2-methylmalate dehydratase small subunit: leuD (C6568_02945). Then: (2R,3S)-3-Isopropylmalate <=> 2-Isopropylmaleate + H2O (R04001, EC 4.2.1.33). Catalysed by 3-isopropylmalate/(R)-2-methylmalate dehydratase large subunit: leuC; 3-isopropylmalate/(R)-2-methylmalate dehydratase small subunit: leuD.
3) (2R,3S)-3-Isopropylmalate => 4-Methyl-2-oxopentanoate. (2R,3S)-3-Isopropylmalate + NAD+ <=> (2S)-2-Isopropyl-3-oxosuccinate + NADH + H+ (R04426, EC 1.1.1.85). Catalysed by 3-isopropylmalate dehydrogenase: leuB (C6568_02950). Then: 4-Methyl-2-oxopentanoate + CO2 <=> (2S)-2-Isopropyl-3-oxosuccinate (R01652). Non-enzymatic.

## Isoleucine biosynthesis, pyruvate => 2-oxobutanoate (module M00535, partly present)
1) Pyruvate => (R)-2-Methylmalate. Reaction R07399. No gene is listed for this step.
2) (R)-2-Methylmalate => 2-Methylmaleate. (R)-2-Methylmalate <=> 2-Methylmaleate + H2O (R03896, EC 4.2.1.35). Catalysed by 3-isopropylmalate/(R)-2-methylmalate dehydratase large subunit: leuC; 3-isopropylmalate/(R)-2-methylmalate dehydratase small subunit: leuD.
3) 2-Methylmaleate => D-erythro-3-Methylmalate. 2-Methylmaleate + H2O <=> D-erythro-3-Methylmalate (R03898, EC 4.2.1.35). Catalysed by 3-isopropylmalate/(R)-2-methylmalate dehydratase large subunit: leuC; 3-isopropylmalate/(R)-2-methylmalate dehydratase small subunit: leuD.
4) D-erythro-3-Methylmalate => 2-Oxobutanoate. 2-Oxobutanoate + CO2 + NADH + H+ <=> D-erythro-3-Methylmalate + NAD+ (R00994, EC 1.1.1.85). Catalysed by 3-isopropylmalate dehydrogenase: leuB.

## Further reactions
* L-Aspartate => 4-Phospho-L-aspartate. ATP + L-Aspartate <=> ADP + 4-Phospho-L-aspartate (R00480, EC 2.7.2.4). Catalysed by aspartate kinase: C6568_01800.
* 4-Phospho-L-aspartate => L-Aspartate 4-semialdehyde. L-Aspartate 4-semialdehyde + Orthophosphate + NADP+ <=> 4-Phospho-L-aspartate + NADPH + H+ (R02291, EC 1.2.1.11). Catalysed by aspartate-semialdehyde dehydrogenase: asd (C6568_02960).
* 2-Oxoglutarate <=> L-Glutamate. L-Alanine + 2-Oxoglutarate <=> Pyruvate + L-Glutamate (R00258, EC 2.6.1.2). Catalysed by alanine-synthesizing transaminase: C6568_02830.
* 2-Oxoglutarate => Succinyl-CoA. 2-Oxoglutarate + CoA + NAD+ <=> Succinyl-CoA + CO2 + NADH + H+ (R08549, EC 1.2.1.105). Catalysed by 2-oxoglutarate dehydrogenase E1 component: sucA (C6568_00190); dihydrolipoyl dehydrogenase: lpdA (C6568_00205), lpdA (C6568_05965), C6568_17255, lpdA (C6568_17505); 2-oxoglutarate dehydrogenase E2 component (dihydrolipoamide succinyltransferase): C6568_00195.
* 2-Oxoadipate => Glutaryl-CoA. 2-Oxoadipate + CoA + NAD+ <=> Glutaryl-CoA + CO2 + NADH + H+ (R01933, EC 1.2.1.-). Catalysed by dihydrolipoyl dehydrogenase: lpdA, C6568_17255; 2-oxoglutarate dehydrogenase E2 component (dihydrolipoamide succinyltransferase): C6568_00195.
* 2-Oxoadipate <=> L-2-Aminoadipate. L-2-Aminoadipate + 2-Oxoglutarate <=> 2-Oxoadipate + L-Glutamate (R01939, EC 2.6.1.39). Catalysed by 2-aminoadipate transaminase: C6568_00570, C6568_10910.
* Pyruvate => Acetyl-CoA. Pyruvate + CoA + NAD+ <=> Acetyl-CoA + CO2 + NADH + H+ (R00209, EC 1.2.1.104). Catalysed by pyruvate dehydrogenase E1 component: aceE (C6568_17495); dihydrolipoyl dehydrogenase: lpdA, C6568_17255; pyruvate dehydrogenase E2 component (dihydrolipoyllysine-residue acetyltransferase): aceF (C6568_17500).
* 3-Methyl-2-oxobutanoic acid => 2-Methylpropanoyl-CoA. 3-Methyl-2-oxobutanoic acid + CoA + NAD+ <=> 2-Methylpropanoyl-CoA + CO2 + NADH + H+ (R01210, EC 1.2.1.25). Catalysed by 2-oxoisovalerate dehydrogenase E1 component subunit alpha: C6568_05980; 2-oxoisovalerate dehydrogenase E1 component subunit beta: C6568_05975; dihydrolipoyl dehydrogenase: lpdA, C6568_17255; 2-oxoisovalerate dehydrogenase E2 component (dihydrolipoyl transacylase): C6568_05970.
* 2-Oxobutanoate <=> (S)-2-Aminobutanoate. (S)-2-Aminobutanoate + 2-Oxoglutarate <=> 2-Oxobutanoate + L-Glutamate (R10991, EC 2.6.1.42). Catalysed by branched-chain amino acid aminotransferase: C6568_07995.
* (S)-3-Methyl-2-oxopentanoic acid => (S)-2-Methylbutanoyl-CoA. (S)-3-Methyl-2-oxopentanoic acid + CoA + NAD+ <=> (S)-2-Methylbutanoyl-CoA + CO2 + NADH + H+ (R03171, EC 1.2.1.25). Catalysed by 2-oxoisovalerate dehydrogenase E1 component subunit alpha: C6568_05980; 2-oxoisovalerate dehydrogenase E1 component subunit beta: C6568_05975; dihydrolipoyl dehydrogenase: lpdA, C6568_17255; 2-oxoisovalerate dehydrogenase E2 component (dihydrolipoyl transacylase): C6568_05970.
* alpha-Isopropylmalate => (2R,3S)-3-Isopropylmalate. (2R,3S)-3-Isopropylmalate <=> alpha-Isopropylmalate (R10170, EC 4.2.1.33). Catalysed by 3-isopropylmalate/(R)-2-methylmalate dehydratase large subunit: leuC; 3-isopropylmalate/(R)-2-methylmalate dehydratase small subunit: leuD.
* (2R,3S)-3-Isopropylmalate => 4-Methyl-2-oxopentanoate. (2R,3S)-3-Isopropylmalate + NAD+ <=> 4-Methyl-2-oxopentanoate + CO2 + NADH + H+ (R10052, EC 1.1.1.85). Catalysed by 3-isopropylmalate dehydrogenase: leuB.
* 4-Methyl-2-oxopentanoate <=> L-Leucine. L-Leucine + 2-Oxoglutarate <=> 4-Methyl-2-oxopentanoate + L-Glutamate (R01090, EC 2.6.1.42). Catalysed by branched-chain amino acid aminotransferase: C6568_07995.
* 4-Methyl-2-oxopentanoate => 3-Methylbutanoyl-CoA. 4-Methyl-2-oxopentanoate + CoA + NAD+ <=> 3-Methylbutanoyl-CoA + CO2 + NADH + H+ (R01651, EC 1.2.1.25). Catalysed by 2-oxoisovalerate dehydrogenase E1 component subunit alpha: C6568_05980; 2-oxoisovalerate dehydrogenase E1 component subunit beta: C6568_05975; dihydrolipoyl dehydrogenase: lpdA, C6568_17255; 2-oxoisovalerate dehydrogenase E2 component (dihydrolipoyl transacylase): C6568_05970.
* L-Alanine <=> Pyruvate. L-Alanine + Glyoxylate <=> Pyruvate + Glycine (R00369, EC 2.6.1.-). Catalysed by 2-aminoadipate transaminase: C6568_00570, C6568_10910.
* 2-(2'-Methylthio)ethylmalic acid <=> 3-(2'-Methylthio)ethylmalic acid (R08620, EC 4.2.1.170). Catalysed by 3-isopropylmalate/(R)-2-methylmalate dehydratase large subunit: leuC.
* Links 2-Oxo-5-methylthiopentanoic acid and Homomethionine. 2-Oxo-5-methylthiopentanoic acid + L-Amino acid <=> Homomethionine + 2-Oxo acid (R08622, EC 2.6.1.-). Catalysed by branched-chain amino acid aminotransferase: C6568_07995.
* 2-(3'-Methylthio)propylmalic acid <=> 3-(3'-Methylthio)propylmalic acid (R08624, EC 4.2.1.170). Catalysed by 3-isopropylmalate/(R)-2-methylmalate dehydratase large subunit: leuC.
* Links 2-Oxo-6-methylthiohexanoic acid and Dihomomethionine. 2-Oxo-6-methylthiohexanoic acid + L-Amino acid <=> Dihomomethionine + 2-Oxo acid (R08626, EC 2.6.1.-). Catalysed by branched-chain amino acid aminotransferase: C6568_07995.
* 2-(4'-Methylthio)butylmalic acid <=> 3-(4'-Methylthio)butylmalic acid (R08628, EC 4.2.1.170). Catalysed by 3-isopropylmalate/(R)-2-methylmalate dehydratase large subunit: leuC.
* 2-(5'-Methylthio)pentylmalic acid <=> 3-(5'-Methylthio)pentylmalic acid (R08634, EC 4.2.1.170). Catalysed by 3-isopropylmalate/(R)-2-methylmalate dehydratase large subunit: leuC.
* 2-(6'-Methylthio)hexylmalic acid <=> 3-(6'-Methylthio)hexylmalic acid (R08641, EC 4.2.1.170). Catalysed by 3-isopropylmalate/(R)-2-methylmalate dehydratase large subunit: leuC.
* 2-(7'-Methylthio)heptylmalic acid <=> 3-(7'-Methylthio)heptylmalic acid (R08645, EC 4.2.1.170). Catalysed by 3-isopropylmalate/(R)-2-methylmalate dehydratase large subunit: leuC.

## Modules complete in this genome
* Valine/isoleucine biosynthesis, pyruvate => valine / 2-oxobutanoate => isoleucine (M00019)
* Ornithine biosynthesis, glutamate => ornithine (M00028)
* Citrate cycle, first carbon oxidation, oxaloacetate => 2-oxoglutarate (M00010)
* Citrate cycle, second carbon oxidation, 2-oxoglutarate => oxaloacetate (M00011)
* Leucine biosynthesis, 2-oxoisovalerate => 2-oxoisocaproate (M00432)
* Pyruvate oxidation, pyruvate => acetyl-CoA (M00307)

## Related pathways
* Citrate cycle (TCA cycle); Arginine biosynthesis; Alanine, aspartate and glutamate metabolism; Glycine, serine and threonine metabolism; Cysteine and methionine metabolism; Valine, leucine and isoleucine biosynthesis; Lysine biosynthesis; Lysine degradation; Pyruvate metabolism; Propanoate metabolism; Methane metabolism
